Starch and sucrose metabolism in Streptococcus agalactiae GB00245
Subsystem of AGORA2 Streptococcus agalactiae GB00245, a genome-scale metabolic model of Streptococcus agalactiae GB00245, version 2.01. It holds 19 reactions and 12 genes.

- H2O + Sucrose 6-phosphate -> D-Fructose + D-Glucose 6-phosphate in the cytosol. beta-fructofuranosidase (EC 3.2.1.26), no gene assigned.
- ADP alpha-D-glucoside(2-) -> ADP + Glycogen + H+ in the cytosol. glycogen synthase (ADPGlc) (EC 2.4.1.21), encoded by SAG0320_RS111130.
- Glycogen + phosphate -> D-Glucose 1-phosphate in the cytosol. glycogen phosphorylase, encoded by SAG0320_RS112175 or glgP [WP_000197731.1].
- 3-Phospho-D-glyceroyl phosphate + D-Glucose 1-phosphate -> 3-Phospho-D-glycerate + Alpha-D-Glucose 1,6-bisphosphate in the cytosol. 3 phospho D glyceroyl phosphate alpha D glucose 1 phosphate 6 phosphotransferase, encoded by SAG0320_RS110850.
- 2 D-Glucose 1-phosphate + H+ -> Alpha-D-Glucose 1,6-bisphosphate + D-glucose in the cytosol. D Glucose 1 phosphate D glucose 1 phosphate 6 phosphotransferase irreversible, encoded by WP_001062634.1.
- 2 Sucrose <-> 1F-beta-D-Fructosylsucrose + D-glucose in the cytosol. Sucrose:sucrose 1F-beta-D-fructosyltransferase, encoded by WP_000276178.1 or SAG0320_RS114190.
- maltopentaose + phosphate <-> D-Glucose 1-phosphate + Maltotetraose in the cytosol. Maltodextrin phosphorylase (maltopentaose) (EC 2.4.1.1), encoded by glgP [WP_000197731.1] or SAG0320_RS112175.
- Maltohexaose + phosphate <-> D-Glucose 1-phosphate + maltopentaose in the cytosol. Maltodextrin phosphorylase (maltohexaose) (EC 2.4.1.1), encoded by SAG0320_RS112175 or glgP [WP_000197731.1].
- maltoheptaose + phosphate <-> D-Glucose 1-phosphate + Maltohexaose in the cytosol. Maltodextrin phosphorylase (maltoheptaose) (EC 2.4.1.1), encoded by glgP [WP_000197731.1] or SAG0320_RS112175.
- Maltose + Maltohexaose -> D-glucose + maltoheptaose in the cytosol. Amylomaltase (maltohexaose) (EC 2.4.1.25), encoded by SAG0320_RS112180.
- Maltose + maltopentaose -> D-glucose + Maltohexaose in the cytosol. Amylomaltase (maltopentaose) (EC 2.4.1.25), encoded by SAG0320_RS112180.
- Maltose + Maltotetraose -> D-glucose + maltopentaose in the cytosol. Amylomaltase (maltotetraose) (EC 2.4.1.25), encoded by SAG0320_RS112180.
- H2O + Maltose 6-phosphate -> D-Glucose 6-phosphate + D-glucose in the cytosol. maltose-6-phosphate hydrolase (EC 3.2.1.122), no gene assigned.
- H2O + maltotriose -> D-glucose + Maltose in the cytosol. Maltodextrin Glucosidase (Maltotriose) (EC 3.2.1.20), no gene assigned.
- Maltose + maltotriose -> D-glucose + Maltotetraose in the cytosol. Amylomaltase (maltotriose) (EC 2.4.1.25), encoded by SAG0320_RS112180.
- Acetyl-CoA + Maltose <-> Acetyl-maltose + CoA in the cytosol. maltose O-acetyltransferase (EC 2.3.1.79), encoded by SAG0320_RS110410.
- 399 H2O + pullulan (n=1200 repeat units, alpha-1,4 and alph-1,6 bounds) -> 400 maltotriose in the extracellular space. pullulane hydrolysis by alpha-1,6 pullulanase and alpha-amylase (EC 3.2.1.41), no gene assigned.
- H2O + alpha,alpha-Trehalose 6-phosphate -> D-Glucose 6-phosphate + D-glucose in the cytosol. trehalose-6-phosphate hydrolase (EC 3.2.1.93), encoded by SAG0320_RS114990.
- H2O + Trehalose -> 2 D-glucose in the cytosol. Alpha, Alpha-Trehalase (EC 3.2.1.28), encoded by WP_000966723.1 or SAG0320_RS111880.